Pathway: Quorum sensing - Rhodoferax sp. BAB1
KEGG pathway rhob02024
Organism: Rhodoferax sp. BAB1 (Prokaryotes > Bacteria > Betaproteobacteria > Rhodoferax)
Derived from the reference map by orthology, which does not show that the pathway is active here.
Only part of this genome's gene assignments is listed here.
Class: Cellular Processes > Cellular community - prokaryotes

[Interactions and regulation (reference wiring, genes placed by orthology)]
* HTY51_12435 [qseB] induces expression of flhD and flhC.

[Genes]
* HTY51_00125: AMP-binding protein [K01897; EC 6.2.1.3]
* HTY51_17540: long-chain-fatty-acid--CoA ligase [K01897; EC 6.2.1.3]
* HTY51_10085: branched-chain amino acid ABC transporter ATP-binding protein/permease [K01995]
* HTY51_16275: ABC transporter ATP-binding protein [K01995]
* HTY51_03330: ABC transporter ATP-binding protein [K01996]
* HTY51_07400: ABC transporter ATP-binding protein [K01996]
* HTY51_14535: ABC transporter ATP-binding protein [K01996]
* HTY51_03250: branched-chain amino acid ABC transporter permease [K01997]
* HTY51_07385: branched-chain amino acid ABC transporter permease [K01997]
* HTY51_16285: branched-chain amino acid ABC transporter permease [K01997]
* HTY51_07390: branched-chain amino acid ABC transporter permease [K01998]
* HTY51_11410: ABC transporter ATP-binding protein [K01998]
* HTY51_02035: ABC transporter substrate-binding protein [K01999]
* HTY51_03245: amino acid ABC transporter substrate-binding protein [K01999]
* HTY51_03310: ABC transporter substrate-binding protein [K01999]
* HTY51_05985: ABC transporter substrate-binding protein [K01999]
* HTY51_07380: branched-chain amino acid ABC transporter substrate-binding protein [K01999]
* HTY51_07715: branched-chain amino acid ABC transporter substrate-binding protein [K01999]
* HTY51_08005: ABC transporter substrate-binding protein [K01999]
* HTY51_10035: ABC transporter substrate-binding protein [K01999]
* HTY51_14540: ABC transporter substrate-binding protein [K01999]
* HTY51_05285: ABC transporter permease [K02053]
* flhC (HTY51_18345): flagellar transcriptional activator FlhC [K02402]
* flhD (HTY51_18350): flagellar transcriptional activator FlhD [K02403]
* secB (HTY51_01885): protein-export chaperone SecB [K03071]
* secE (HTY51_17990): preprotein translocase subunit SecE [K03073]
* secG (HTY51_10655): preprotein translocase subunit SecG [K03075]
* secY (HTY51_14760): preprotein translocase subunit SecY [K03076]
* ffh (HTY51_13830): signal recognition particle subunit SRP54 [K03106; EC 3.6.5.4]
* ftsY (HTY51_12690): fused signal recognition particle receptor [K03110]
* yajC (HTY51_17125): preprotein translocase subunit YajC [K03210]
* yidC (HTY51_16420): YidC/Oxa1 family membrane protein insertase [K03217]
* hfq (HTY51_08600): host factor-I protein [K03666]
* HTY51_12435: response regulator [K07666]
* HTY51_09510: Crp/Fnr family transcriptional regulator [K10914]
* ribD (HTY51_09840): diaminohydroxyphosphoribosylaminopyrimidine deaminase / 5-amino-6-(5-phosphoribosylamino)uracil reductase [K11752; EC 3.5.4.26, 1.1.1.193]
* HTY51_06700: efflux transporter outer membrane subunit [K18139]
